One subsystem of MicrobacteriumCGR1_model (morganerobert/MEMOTE-scores-Microbacterium-sp.CGR1-Acidithiobacillus-ferroxidans), a genome-scale metabolic model of an organism or community that the file does not name: 4 reactions and 1 gene.
The model file names no subsystems; reactions are grouped by the subsystem or pathway that their identifiers have in BiGG, VMH, KEGG or MetaCyc, so a group may be only a fragment of its pathway.

reaction | equation | compartment | EC | gene rule | PMID
murein D,D-endopeptidase (murein4px4p) | H2O + Two disacharide linked murein units, tetrapeptide corsslinked tetrapeptide (A2pm->D-ala) (middle of chain) -> Two linked disacharide tetrapeptide murein units (uncrosslinked, middle of chain) | cytosol | - | AKG07_09710 | -
murein D,D-endopeptidase (murein3px4p) | H2O + Two disacharide linked murein units, tripeptide crosslinked tetrapeptide (A2pm->D-ala) (middle of chain) -> Two linked disacharide tetrapeptide and tripeptide murein units (uncrosslinked, middle of chain) | cytosol | - | AKG07_09710 | -
murein D,D-endopeptidase (murein5px4p) | H2O + Two disacharide linked murein units, pentapeptide crosslinked tetrapeptide (A2pm->D-ala) (middle of chain) -> Two linked disacharide pentapeptide and tetrapeptide murein units (uncrosslinked, middle of chain) | cytosol | - | AKG07_09710 | -
murein D,D-endopeptidase (murein4px4px4p) | H2O + Three disacharide linked murein units (tetrapeptide crosslinked tetrapeptide (A2pm->D-ala) & tetrapeptide corsslinked tetrapeptide (A2pm->D-ala)) (middle of chain) -> Three disacharide linked murein units (tetrapeptide crosslinked tetrapeptide (A2pm->D-ala), one uncrosslinked tetrapaptide) (middle of chain) | cytosol | - | AKG07_09710 | -

Subsystem: Cell wall biosynthesis